# Alanine, aspartate and glutamate metabolism - Chlamydia trachomatis L2b/Canada1
KEGG pathway ctlc00250
Organism: Chlamydia trachomatis L2b/Canada1 (Prokaryotes > Bacteria > Chlamydiota > Chlamydia)
The steps and any description are KEGG's general ones. This genome's genes are matched to them by orthology.
Class: Metabolism > Amino acid metabolism

Reactions:
L-Glutamine => D-Glucosamine 6-phosphate. L-Glutamine + D-Fructose 6-phosphate <=> L-Glutamate + D-Glucosamine 6-phosphate (R00768, EC 2.6.1.16). Catalysed by glutamine---fructose-6-phosphate transaminase (isomerizing): L2BCAN1_00869.
L-Aspartate <=> Oxaloacetate. L-Aspartate + 2-Oxoglutarate <=> Oxaloacetate + L-Glutamate (R00355, EC 2.6.1.1). Catalysed by aspartate aminotransferase: L2BCAN1_00671.
